# Metabolic pathways - Mycobacterium tuberculosis BT1 (part 4 of 8)
KEGG pathway mtut01100
Organism: Mycobacterium tuberculosis BT1 (Prokaryotes > Bacteria > Actinomycetota > Mycobacterium)
Genes are placed on KEGG's reference pathway by orthology. The organism may not use every step.

## Proline biosynthesis, glutamate => proline (module M00015, complete in this genome)
1) L-Glutamate <=> L-Glutamyl 5-phosphate. ATP + L-Glutamate <=> ADP + L-Glutamyl 5-phosphate (R00239, EC 2.7.2.11). Catalysed by glutamate 5-kinase: proB (HKBT1_2578).
2) L-Glutamyl 5-phosphate <=> L-Glutamate 5-semialdehyde. L-Glutamate 5-semialdehyde + Orthophosphate + NADP+ <=> L-Glutamyl 5-phosphate + NADPH + H+ (R03313, EC 1.2.1.41). Catalysed by glutamate-5-semialdehyde dehydrogenase: proA (HKBT1_2562).
3) L-Glutamate 5-semialdehyde <=> (S)-1-Pyrroline-5-carboxylate. L-Glutamate 5-semialdehyde <=> (S)-1-Pyrroline-5-carboxylate + H2O (R03314). Non-enzymatic.
4) (S)-1-Pyrroline-5-carboxylate <=> L-Proline. Reaction R01251 (proC), as in step 3 of module M00972.

## Acylglycerol degradation (module M00098, complete in this genome)
1) Triacylglycerol <=> 1,2-Diacyl-sn-glycerol. Triacylglycerol + H2O <=> 1,2-Diacyl-sn-glycerol + Fatty acid (R02250, EC 3.1.1.3). Catalysed by triacylglycerol lipase: HKBT1_3253.
2) 1,2-Diacyl-sn-glycerol <=> 1-Acylglycerol. 1,2-Diacyl-sn-glycerol + H2O <=> 1-Acylglycerol + Fatty acid (R02687, EC 3.1.1.3). Catalysed by triacylglycerol lipase: HKBT1_3253.
3) 1-Acylglycerol <=> Glycerol. 1-Acylglycerol + H2O <=> Glycerol + Fatty acid (R01351, EC 3.1.1.23). Catalysed by acylglycerol lipase: HKBT1_0197.

## Propanoyl-CoA metabolism, propanoyl-CoA => succinyl-CoA (module M00741, complete in this genome)
1) Propanoyl-CoA <=> (S)-Methylmalonyl-CoA. ATP + Propanoyl-CoA + HCO3- <=> ADP + Orthophosphate + (S)-Methylmalonyl-CoA (R01859, EC 6.4.1.3). Catalysed by acetyl-CoA/propionyl-CoA/long-chain acyl-CoA carboxylase, biotin carboxylase, biotin carboxyl carrier protein: accA3; acetyl-CoA/propionyl-CoA carboxylase carboxyl transferase subunit: accD6; propionyl-CoA/long-chain acyl-CoA carboxylase carboxyl transferase subunit: accD5; acyl-CoA carboxylase epsilon subunit: HKBT1_3459.
2) (S)-Methylmalonyl-CoA <=> (R)-Methylmalonyl-CoA. (R)-Methylmalonyl-CoA <=> (S)-Methylmalonyl-CoA (R02765, EC 5.1.99.1). Catalysed by methylmalonyl-CoA/ethylmalonyl-CoA epimerase: HKBT1_1406.
3) (R)-Methylmalonyl-CoA <=> Succinyl-CoA (R00833, EC 5.4.99.2). Catalysed by methylmalonyl-CoA mutase: mutA (HKBT1_1590), mutB (HKBT1_1591).

## Dissimilatory nitrate reduction, nitrate => ammonia (module M00530, complete in this genome)
1) Nitrate <=> Nitrite. Nitrite + Acceptor + H2O <=> Nitrate + Reduced acceptor (R00798, EC 1.7.99.-). Catalysed by nitrate reductase / nitrite oxidoreductase, alpha subunit: narG (HKBT1_1238), narX (HKBT1_1831); nitrate reductase / nitrite oxidoreductase, beta subunit: narH (HKBT1_1239); nitrate reductase gamma subunit: narI (HKBT1_1241). Alternatively: Nitrate + Hydroquinone <=> Nitrite + Quinone + H2O (R09497, EC 1.7.5.1). Catalysed by nitrate reductase / nitrite oxidoreductase, alpha subunit: narG, narX; nitrate reductase / nitrite oxidoreductase, beta subunit: narH; nitrate reductase gamma subunit: narI.
2) Nitrite <=> Ammonia. Ammonia + 3 NAD+ + 2 H2O <=> Nitrite + 3 NADH + 3 H+ (R00787, EC 1.7.1.15). Catalysed by nitrite reductase (NADH) large subunit: nirB (HKBT1_0269); nitrite reductase (NADH) small subunit: nirD (HKBT1_0270).

## Pyruvate oxidation, pyruvate => acetyl-CoA (module M00307, complete in this genome)
1) Pyruvate + Thiamin diphosphate => 2-(alpha-Hydroxyethyl)thiamine diphosphate. Pyruvate + Thiamin diphosphate <=> 2-(alpha-Hydroxyethyl)thiamine diphosphate + CO2 (R00014, EC 1.2.4.1, 2.2.1.6). Catalysed by pyruvate dehydrogenase E1 component: aceE (HKBT1_2364); acetolactate synthase I/II/III large subunit: ilvB1, ilvB2, ilvX; acetolactate synthase I/III small subunit: ilvN.
2) 2-(alpha-Hydroxyethyl)thiamine diphosphate + Enzyme N6-(lipoyl)lysine <=> [Dihydrolipoyllysine-residue acetyltransferase] S-acetyldihydrolipoyllysine + Thiamin diphosphate (R03270, EC 1.2.4.1). Catalysed by pyruvate dehydrogenase E1 component: aceE.
3) [Dihydrolipoyllysine-residue acetyltransferase] S-acetyldihydrolipoyllysine => Acetyl-CoA + Enzyme N6-(dihydrolipoyl)lysine. Acetyl-CoA + Enzyme N6-(dihydrolipoyl)lysine <=> CoA + [Dihydrolipoyllysine-residue acetyltransferase] S-acetyldihydrolipoyllysine (R02569, EC 2.3.1.12). Catalysed by pyruvate dehydrogenase E2 component (dihydrolipoyllysine-residue acetyltransferase): dlaT (HKBT1_2335).
- Alternative to steps 1-3: Pyruvate <=> Acetyl-CoA. Pyruvate + CoA + NAD+ <=> Acetyl-CoA + CO2 + NADH + H+ (R00209, EC 1.2.1.104). Catalysed by pyruvate dehydrogenase E1 component: aceE; dihydrolipoyl dehydrogenase: lpd; pyruvate dehydrogenase E2 component (dihydrolipoyllysine-residue acetyltransferase): dlaT. Alternatively: 2 Reduced ferredoxin + Acetyl-CoA + CO2 + 2 H+ <=> 2 Oxidized ferredoxin + Pyruvate + CoA (R01196, EC 1.2.7.11). Catalysed by 2-oxoglutarate/2-oxoacid ferredoxin oxidoreductase subunit alpha: HKBT1_2593; 2-oxoglutarate/2-oxoacid ferredoxin oxidoreductase subunit beta: HKBT1_2592.
4) Enzyme N6-(dihydrolipoyl)lysine <=> Enzyme N6-(lipoyl)lysine. Reaction R07618 (lpd), as in step 6 of module M00009.

## Phosphatidylethanolamine (PE) biosynthesis, PA => PS => PE (module M00093, complete in this genome)
1) Phosphatidate <=> CDP-diacylglycerol. CTP + Phosphatidate <=> Diphosphate + CDP-diacylglycerol (R01799, EC 2.7.7.41). Catalysed by phosphatidate cytidylyltransferase: cdsA (HKBT1_3026).
2) CDP-diacylglycerol <=> Phosphatidylserine. CDP-diacylglycerol + L-Serine <=> CMP + Phosphatidylserine (R01800, EC 2.7.8.8). Catalysed by CDP-diacylglycerol---serine O-phosphatidyltransferase: pssA (HKBT1_0453).
3) Phosphatidylserine <=> Phosphatidylethanolamine. Phosphatidylserine <=> Phosphatidylethanolamine + CO2 (R02055, EC 4.1.1.65). Catalysed by phosphatidylserine decarboxylase: psd (HKBT1_0454).

## GDP-Man biosynthesis, Fru-6P => GDP-Man (module M01000, complete in this genome)
1) D-Fructose 6-phosphate <=> D-Mannose 6-phosphate. D-Mannose 6-phosphate <=> D-Fructose 6-phosphate (R00772, EC 5.3.1.8). Catalysed by mannose-6-phosphate isomerase: manA (HKBT1_3431).
2) D-Mannose 6-phosphate <=> D-Mannose 1-phosphate (R01818, EC 5.4.2.8). Catalysed by phosphomannomutase: manB1 (HKBT1_3433), pmmB (HKBT1_3486).
3) D-Mannose 1-phosphate <=> GDP-mannose. GTP + D-Mannose 1-phosphate <=> Diphosphate + GDP-mannose (R00885, EC 2.7.7.13). Catalysed by mannose-1-phosphate guanylyltransferase: manB2 (HKBT1_3442).

## GDP-D-Rha biosynthesis, GDP-Man => GDP-D-Rha (module M01018, complete in this genome)
1) GDP-mannose <=> GDP-4-dehydro-6-deoxy-D-mannose. GDP-mannose <=> GDP-4-dehydro-6-deoxy-D-mannose + H2O (R00888, EC 4.2.1.47). Catalysed by GDPmannose 4,6-dehydratase: gmdA (HKBT1_1611).
2) GDP-4-dehydro-6-deoxy-D-mannose <=> GDP-6-deoxy-D-mannose. GDP-6-deoxy-D-mannose + NAD+ <=> GDP-4-dehydro-6-deoxy-D-mannose + NADH + H+ (R03397, EC 1.1.1.281). Catalysed by GDP-4-dehydro-6-deoxy-D-mannose reductase: gca (HKBT1_0121). Alternatively: GDP-6-deoxy-D-mannose + NADP+ <=> GDP-4-dehydro-6-deoxy-D-mannose + NADPH + H+ (R03399, EC 1.1.1.281). Catalysed by GDP-4-dehydro-6-deoxy-D-mannose reductase: gca.

## Cysteine biosynthesis, serine => cysteine (module M00021, complete in this genome)
1) L-Serine <=> O-Acetyl-L-serine. L-Serine + Acetyl-CoA <=> O-Acetyl-L-serine + CoA (R00586, EC 2.3.1.30). Catalysed by serine O-acetyltransferase: cysE (HKBT1_2463).
2) O-Acetyl-L-serine + Hydrogen sulfide <=> L-Cysteine. O-Acetyl-L-serine + Hydrogen sulfide <=> L-Cysteine + Acetate (R00897, EC 2.5.1.47). Catalysed by cysteine synthase: cysK1 (HKBT1_2462), HKBT1_3889.

## UDP-Gal biosynthesis, Gal => UDP-Gal (module M00554, complete in this genome)
1) alpha-D-Galactose <=> alpha-D-Galactose 1-phosphate. ATP + alpha-D-Galactose <=> ADP + alpha-D-Galactose 1-phosphate (R01092, EC 2.7.1.6). Catalysed by galactokinase: HKBT1_0649.
2) alpha-D-Galactose 1-phosphate <=> UDP-alpha-D-galactose. UDP-glucose + alpha-D-Galactose 1-phosphate <=> D-Glucose 1-phosphate + UDP-alpha-D-galactose (R00955, EC 2.7.7.12). Catalysed by UDPglucose--hexose-1-phosphate uridylyltransferase: HKBT1_0647, HKBT1_0648.

## Phosphate acetyltransferase-acetate kinase pathway, acetyl-CoA => acetate (module M00579, complete in this genome)
1) Acetyl-CoA <=> Acetyl phosphate. Acetyl-CoA + Orthophosphate <=> CoA + Acetyl phosphate (R00230, EC 2.3.1.8). Catalysed by phosphate acetyltransferase: HKBT1_0424.
2) Acetyl phosphate <=> Acetate. ATP + Acetate <=> ADP + Acetyl phosphate (R00315, EC 2.7.2.1). Catalysed by acetate kinase: ackA (HKBT1_0425).

## UDP-Galf biosynthesis, UDP-Glc => UDP-Galf (module M01004, complete in this genome)
1) UDP-glucose <=> UDP-alpha-D-galactose (R00291, EC 5.1.3.2). Catalysed by UDP-glucose 4-epimerase: galE2 (HKBT1_0523), galE1 (HKBT1_3835).
2) UDP-alpha-D-galactose <=> UDP-alpha-D-galactofuranose (R00505, EC 5.4.99.9). Catalysed by UDP-galactopyranose mutase: glf (HKBT1_4021).

## Tetrahydrofolate biosynthesis, GTP => THF (module M00126, partly present)
1) GTP <=> Formamidopyrimidine nucleoside triphosphate. GTP + H2O <=> Formamidopyrimidine nucleoside triphosphate (R00428, EC 3.5.4.16). Catalysed by GTP cyclohydrolase IA: folE (HKBT1_3810).
2) Formamidopyrimidine nucleoside triphosphate <=> 2,5-Diaminopyrimidine nucleoside triphosphate. Formamidopyrimidine nucleoside triphosphate + H2O <=> 2,5-Diaminopyrimidine nucleoside triphosphate + Formate (R05046, EC 3.5.4.16). Catalysed by GTP cyclohydrolase IA: folE.
3) 2,5-Diaminopyrimidine nucleoside triphosphate <=> 2,5-Diamino-6-(5'-triphosphoryl-3',4'-trihydroxy-2'-oxopentyl)-amino-4-oxopyrimidine (R05048, EC 3.5.4.16). Catalysed by GTP cyclohydrolase IA: folE.
4) 2,5-Diamino-6-(5'-triphosphoryl-3',4'-trihydroxy-2'-oxopentyl)-amino-4-oxopyrimidine <=> 7,8-Dihydroneopterin 3'-triphosphate. 7,8-Dihydroneopterin 3'-triphosphate + H2O <=> 2,5-Diamino-6-(5'-triphosphoryl-3',4'-trihydroxy-2'-oxopentyl)-amino-4-oxopyrimidine (R04639, EC 3.5.4.16). Catalysed by GTP cyclohydrolase IA: folE.
5) 7,8-Dihydroneopterin 3'-triphosphate <=> Dihydroneopterin phosphate. Reaction R04638. No gene is listed for this step.
6) Dihydroneopterin phosphate <=> 7,8-Dihydroneopterin. Reaction R04621. No gene is listed for this step.
7) 7,8-Dihydroneopterin <=> 6-(Hydroxymethyl)-7,8-dihydropterin. 7,8-Dihydroneopterin <=> Glycolaldehyde + 6-(Hydroxymethyl)-7,8-dihydropterin (R03504, EC 4.1.2.25). Catalysed by 7,8-dihydroneopterin aldolase/epimerase/oxygenase: folB (HKBT1_3808).
8) 6-(Hydroxymethyl)-7,8-dihydropterin <=> 6-Hydroxymethyl-7,8-dihydropterin diphosphate. ATP + 6-(Hydroxymethyl)-7,8-dihydropterin <=> AMP + 6-Hydroxymethyl-7,8-dihydropterin diphosphate (R03503, EC 2.7.6.3). Catalysed by 2-amino-4-hydroxy-6-hydroxymethyldihydropteridine diphosphokinase: folK (HKBT1_3807).
9) From the product of step 7: 6-(Hydroxymethyl)-7,8-dihydropterin <=> Dihydropteroate. 6-(Hydroxymethyl)-7,8-dihydropterin + 4-Aminobenzoate <=> Dihydropteroate + H2O (R03066, EC 2.5.1.15). Catalysed by dihydropteroate synthase: folP2 (HKBT1_1284), folP1 (HKBT1_3809).
10) From the product of step 8: 6-Hydroxymethyl-7,8-dihydropterin diphosphate <=> Dihydropteroate. 6-Hydroxymethyl-7,8-dihydropterin diphosphate + 4-Aminobenzoate <=> Diphosphate + Dihydropteroate (R03067, EC 2.5.1.15). Catalysed by dihydropteroate synthase: folP2, folP1.
11) Dihydropteroate <=> Dihydrofolate. ATP + Dihydropteroate + L-Glutamate <=> ADP + Orthophosphate + Dihydrofolate (R02237, EC 6.3.2.12, 6.3.2.17). Catalysed by dihydrofolate synthase / folylpolyglutamate synthase: folC (HKBT1_2586).
12) Dihydrofolate <=> Tetrahydrofolate. Tetrahydrofolate + NAD+ <=> Dihydrofolate + NADH + H+ (R00936, EC 1.5.1.3). Catalysed by dihydrofolate reductase: dfrA (HKBT1_2907). Alternatively: Tetrahydrofolate + NADP+ <=> Dihydrofolate + NADPH + H+ (R00939, EC 1.5.1.3). Catalysed by dihydrofolate reductase: dfrA.

## Reductive citrate cycle (Arnon-Buchanan cycle) (module M00173, partly present)
1) Acetyl-CoA <=> Pyruvate. Reaction R01196 (HKBT1_2593, HKBT1_2592), as in the alternative to steps 1-3 of module M00307.
2) Pyruvate <=> Phosphoenolpyruvate. ATP + Pyruvate + Orthophosphate <=> AMP + Phosphoenolpyruvate + Diphosphate (R00206, EC 2.7.9.1). Catalysed by pyruvate, orthophosphate dikinase: ppdK (HKBT1_1193).
3) Phosphoenolpyruvate <=> Oxaloacetate. Reaction R00345. No gene is listed for this step.
- Alternative to steps 2-3: Pyruvate <=> Oxaloacetate. ATP + Pyruvate + HCO3- <=> ADP + Orthophosphate + Oxaloacetate (R00344, EC 6.4.1.1). Catalysed by pyruvate carboxylase: pca (HKBT1_3116).
4) Oxaloacetate <=> (S)-Malate. Reaction R00342 (mdh), as in step 10 of module M00009.
5) (S)-Malate <=> Fumarate. Reaction R01082 (fumC), as in step 9 of module M00009.
6) Fumarate <=> Succinate. Reaction R02164 (HKBT1_0265, sdhA, HKBT1_0264, sdhB, sdhC, sdhD, frdA, frdB, frdC, frdD), as in step 8 of module M00009.
7) Succinate <=> Succinyl-CoA. Reaction R00405 (sucD, sucC), as in step 7 of module M00009.
8) Succinyl-CoA <=> 2-Oxoglutarate. Reaction R01197 (HKBT1_2593, HKBT1_2592), as in the alternative to steps 4-5 of module M00009.
9) 2-Oxoglutarate <=> Isocitrate. Reaction R00267 (icd2, icd1), as in step 3 of module M00009.
10) Isocitrate <=> cis-Aconitate. Reaction R01900 (acn), as in step 2 of module M00009.
11) cis-Aconitate <=> Citrate. Reaction R01325 (acn), as in step 2 of module M00009.
12) Citrate <=> (3S)-Citryl-CoA. Reaction R01322. No gene is listed for this step.
13) (3S)-Citryl-CoA <=> Oxaloacetate + Acetyl-CoA. Reaction R00354. No gene is listed for this step.

## Cobalamin biosynthesis, aerobic, uroporphyrinogen III => precorrin 2 => cobyrinate a,c-diamide (module M00925, partly present)
1) Uroporphyrinogen III <=> Precorrin 2. Reaction R03194 (cysG, hemD), as in step 6 of module M00846.
2) Precorrin 2 <=> Precorrin 3A. S-Adenosyl-L-methionine + Precorrin 2 <=> S-Adenosyl-L-homocysteine + Precorrin 3A + H+ (R03948, EC 2.1.1.130). Catalysed by precorrin-2 C20-methyltransferase / precorrin-3B C17-methyltransferase: cobI (HKBT1_2181).
3) Precorrin 3A <=> Precorrin 3B. Precorrin 3A + Oxygen + NADH + H+ <=> Precorrin 3B + NAD+ + H2O (R05217, EC 1.14.13.83). Catalysed by precorrin-3B synthase: cobG (HKBT1_2179).
4) Precorrin 3B <=> Precorrin 4. S-Adenosyl-L-methionine + Precorrin 3B <=> S-Adenosyl-L-homocysteine + Precorrin 4 (R05180, EC 2.1.1.131). Catalysed by precorrin-2 C20-methyltransferase / precorrin-3B C17-methyltransferase: cobI.
5) Precorrin 4 <=> Precorrin 5. S-Adenosyl-L-methionine + Precorrin 4 <=> S-Adenosyl-L-homocysteine + Precorrin 5 (R05181, EC 2.1.1.133). Catalysed by precorrin-4/cobalt-precorrin-4 C11-methyltransferase: cobM (HKBT1_2186).
6) Precorrin 5 <=> Precorrin 6X. Reaction R05219. No gene is listed for this step.
7) Precorrin 6X <=> Precorrin 6Y. Precorrin 6Y + NADP+ <=> Precorrin 6X + NADPH + H+ (R05150, EC 1.3.1.54). Catalysed by precorrin-6A/cobalt-precorrin-6A reductase: cobK (HKBT1_2185).
8) Precorrin 6Y <=> Precorrin 8X. 2 S-Adenosyl-L-methionine + Precorrin 6Y <=> 2 S-Adenosyl-L-homocysteine + Precorrin 8X + CO2 (R05149, EC 2.1.1.132). Catalysed by precorrin-6B C5,15-methyltransferase / cobalt-precorrin-6B C5,C15-methyltransferase: cobL (HKBT1_2187).
9) Precorrin 8X <=> Hydrogenobyrinate (R05177, EC 5.4.99.61). Catalysed by precorrin-8X/cobalt-precorrin-8 methylmutase: cobH (HKBT1_2180).
10) Hydrogenobyrinate <=> Hydrogenobyrinate a,c diamide. Hydrogenobyrinate + 2 L-Glutamine + 2 ATP + 2 H2O <=> Hydrogenobyrinate a,c diamide + 2 Orthophosphate + 2 L-Glutamate + 2 ADP (R05224, EC 6.3.5.9). Catalysed by cobyrinic acid a,c-diamide synthase: cobB (HKBT1_2991).
11) Hydrogenobyrinate a,c diamide <=> Cob(II)yrinate a,c diamide. Hydrogenobyrinate a,c diamide + Cobalt ion + ATP + H2O <=> Cob(II)yrinate a,c diamide + Orthophosphate + ADP + H+ (R05227, EC 6.6.1.2). Catalysed by cobaltochelatase CobN: cobN (HKBT1_2176).

## Heme biosynthesis, plants and bacteria, glutamate => heme (module M00121, partly present)
1) L-Glutamate <=> L-Glutamyl-tRNA(Glu). tRNA(Glu) + L-Glutamate + ATP <=> L-Glutamyl-tRNA(Glu) + Diphosphate + AMP (R05578, EC 6.1.1.17). Catalysed by glutamyl-tRNA synthetase: gltX (HKBT1_3142).
2) L-Glutamyl-tRNA(Glu) <=> (S)-4-Amino-5-oxopentanoate. Reaction R04109 (hemA), as in step 1 of module M00926.
3) (S)-4-Amino-5-oxopentanoate <=> 5-Aminolevulinate. Reaction R02272 (hemL), as in step 2 of module M00926.
4) 5-Aminolevulinate <=> Porphobilinogen. Reaction R00036 (hemB), as in step 3 of module M00926.
5) Porphobilinogen <=> Hydroxymethylbilane. Reaction R00084 (HKBT1_0532), as in step 4 of module M00926.
6) Hydroxymethylbilane <=> Uroporphyrinogen III. Reaction R03165 (HKBT1_0277, hemD), as in step 5 of module M00926.
7) Uroporphyrinogen III <=> Coproporphyrinogen III. Reaction R03197 (hemE), as in step 6 of module M00926.
8) Coproporphyrinogen III <=> Protoporphyrinogen IX. Reaction R03220 or R06895. No gene is listed for this step.
9) Protoporphyrinogen IX <=> Protoporphyrin. Protoporphyrinogen IX + 3 Oxygen <=> Protoporphyrin + 3 Hydrogen peroxide (R03222, EC 1.3.3.4). Catalysed by protoporphyrinogen/coproporphyrinogen III oxidase: hemY.
10) Protoporphyrin <=> Heme. Protoporphyrin + Fe2+ <=> Heme + 2 H+ (R00310, EC 4.98.1.1). Catalysed by protoporphyrin/coproporphyrin ferrochelatase: hemH.

## Riboflavin biosynthesis, plants and bacteria, GTP => riboflavin/FMN/FAD (module M00125, partly present)
1) GTP <=> 2,5-Diamino-6-(5-phospho-D-ribosylamino)pyrimidin-4(3H)-one. GTP + 4 H2O <=> Formate + 2,5-Diamino-6-(5-phospho-D-ribosylamino)pyrimidin-4(3H)-one + 2 Orthophosphate (R00425, EC 3.5.4.25). Catalysed by 3,4-dihydroxy 2-butanone 4-phosphate synthase / GTP cyclohydrolase II: ribA2 (HKBT1_1505), ribA1 (HKBT1_2034).
2) 2,5-Diamino-6-(5-phospho-D-ribosylamino)pyrimidin-4(3H)-one <=> 5-Amino-6-(5'-phosphoribosylamino)uracil. 2,5-Diamino-6-(5-phospho-D-ribosylamino)pyrimidin-4(3H)-one + H2O <=> 5-Amino-6-(5'-phosphoribosylamino)uracil + Ammonia (R03459, EC 3.5.4.26). Catalysed by diaminohydroxyphosphoribosylaminopyrimidine deaminase / 5-amino-6-(5-phosphoribosylamino)uracil reductase: ribG (HKBT1_1499).
3) 5-Amino-6-(5'-phosphoribosylamino)uracil <=> 5-Amino-6-(5'-phospho-D-ribitylamino)uracil. 5-Amino-6-(5'-phospho-D-ribitylamino)uracil + NADP+ <=> 5-Amino-6-(5'-phosphoribosylamino)uracil + NADPH + H+ (R03458, EC 1.1.1.193). Catalysed by diaminohydroxyphosphoribosylaminopyrimidine deaminase / 5-amino-6-(5-phosphoribosylamino)uracil reductase: ribG.
4) 5-Amino-6-(5'-phospho-D-ribitylamino)uracil <=> 5-Amino-6-(1-D-ribitylamino)uracil. Reaction R07280. No gene is listed for this step.
5) New starting compound: D-Ribulose 5-phosphate <=> L-3,4-Dihydroxybutan-2-one 4-phosphate. D-Ribulose 5-phosphate <=> L-3,4-Dihydroxybutan-2-one 4-phosphate + Formate (R07281, EC 4.1.99.12). Catalysed by 3,4-dihydroxy 2-butanone 4-phosphate synthase / GTP cyclohydrolase II: ribA2, ribA1.
6) 5-Amino-6-(1-D-ribitylamino)uracil + L-3,4-Dihydroxybutan-2-one 4-phosphate <=> 6,7-Dimethyl-8-(D-ribityl)lumazine. 5-Amino-6-(1-D-ribitylamino)uracil + L-3,4-Dihydroxybutan-2-one 4-phosphate <=> 6,7-Dimethyl-8-(D-ribityl)lumazine + 2 H2O + Orthophosphate (R04457, EC 2.5.1.78). Catalysed by 6,7-dimethyl-8-ribityllumazine synthase: HKBT1_1506.
7) 6,7-Dimethyl-8-(D-ribityl)lumazine <=> Riboflavin. 2 6,7-Dimethyl-8-(D-ribityl)lumazine <=> Riboflavin + 5-Amino-6-(1-D-ribitylamino)uracil (R00066, EC 2.5.1.9). Catalysed by riboflavin synthase: ribC (HKBT1_1502).
8) Riboflavin <=> FMN. ATP + Riboflavin <=> ADP + FMN (R00549, EC 2.7.1.26). Catalysed by riboflavin kinase / FMN adenylyltransferase: ribF (HKBT1_2931).
9) FMN <=> FAD. ATP + FMN <=> Diphosphate + FAD (R00161, EC 2.7.7.2). Catalysed by riboflavin kinase / FMN adenylyltransferase: ribF.

## Menaquinone biosynthesis, chorismate (+ polyprenyl-PP) => menaquinol (module M00116, partly present)
1) Chorismate <=> Isochorismate (R01717, EC 5.4.4.2). Catalysed by isochorismate synthase: entC (HKBT1_3389).
2) Isochorismate <=> 2-Succinyl-5-enolpyruvyl-6-hydroxy-3-cyclohexene-1-carboxylate. Isochorismate + 2-Oxoglutarate <=> 2-Succinyl-5-enolpyruvyl-6-hydroxy-3-cyclohexene-1-carboxylate + CO2 (R08165, EC 2.2.1.9). Catalysed by 2-succinyl-5-enolpyruvyl-6-hydroxy-3-cyclohexene-1-carboxylate synthase: menD (HKBT1_0579).
3) 2-Succinyl-5-enolpyruvyl-6-hydroxy-3-cyclohexene-1-carboxylate <=> (1R,6R)-6-Hydroxy-2-succinylcyclohexa-2,4-diene-1-carboxylate. Reaction R08166. No gene is listed for this step.
4) (1R,6R)-6-Hydroxy-2-succinylcyclohexa-2,4-diene-1-carboxylate <=> 2-Succinylbenzoate. 2-Succinylbenzoate + H2O <=> (1R,6R)-6-Hydroxy-2-succinylcyclohexa-2,4-diene-1-carboxylate (R04031, EC 4.2.1.113). Catalysed by o-succinylbenzoate synthase: menC (HKBT1_0577).
5) 2-Succinylbenzoate <=> 2-Succinylbenzoyl-CoA. ATP + 2-Succinylbenzoate + CoA <=> AMP + Diphosphate + 2-Succinylbenzoyl-CoA (R04030, EC 6.2.1.26). Catalysed by o-succinylbenzoate---CoA ligase: menE (HKBT1_0566).
6) 2-Succinylbenzoyl-CoA <=> 1,4-Dihydroxy-2-naphthoyl-CoA. 2-Succinylbenzoyl-CoA <=> 1,4-Dihydroxy-2-naphthoyl-CoA + H2O (R07263, EC 4.1.3.36). Catalysed by naphthoate synthase: menB (HKBT1_0572).
7) 1,4-Dihydroxy-2-naphthoyl-CoA <=> 1,4-Dihydroxy-2-naphthoate. 1,4-Dihydroxy-2-naphthoyl-CoA + H2O <=> 1,4-Dihydroxy-2-naphthoate + CoA (R07262, EC 3.1.2.28). Catalysed by 1,4-dihydroxy-2-naphthoyl-CoA hydrolase: HKBT1_1936.
8) 1,4-Dihydroxy-2-naphthoate + all-trans-Polyprenyl diphosphate <=> Demethylmenaquinol. all-trans-Polyprenyl diphosphate + 1,4-Dihydroxy-2-naphthoate <=> Demethylmenaquinol + Diphosphate + CO2 (R10757, EC 2.5.1.74). Catalysed by 1,4-dihydroxy-2-naphthoate polyprenyltransferase: HKBT1_0558.
9) Demethylmenaquinol <=> Menaquinol. Demethylmenaquinol + S-Adenosyl-L-methionine <=> Menaquinol + S-Adenosyl-L-homocysteine (R09736, EC 2.1.1.163). Catalysed by demethylmenaquinone methyltransferase / 2-methoxy-6-polyprenyl-1,4-benzoquinol methylase: menH (HKBT1_0582).

## Leucine degradation, leucine => acetoacetate + acetyl-CoA (module M00036, partly present)
1) L-Leucine <=> 4-Methyl-2-oxopentanoate. L-Leucine + 2-Oxoglutarate <=> 4-Methyl-2-oxopentanoate + L-Glutamate (R01090, EC 2.6.1.42). Catalysed by branched-chain amino acid aminotransferase: ilvE.
2) 4-Methyl-2-oxopentanoate + Enzyme N6-(lipoyl)lysine => [Dihydrolipoyllysine-residue (2-methylpropanoyl)transferase] S-(3-methylbutanoyl)dihydrolipoyllysine. 4-Methyl-2-oxopentanoate + Thiamin diphosphate <=> 3-Methyl-1-hydroxybutyl-ThPP + CO2 (R07601, EC 1.2.4.4). Catalysed by 2-oxoisovalerate dehydrogenase E1 component subunit alpha: pdhA (HKBT1_2636); 2-oxoisovalerate dehydrogenase E1 component subunit beta: pdhB (HKBT1_2635). Then: 3-Methyl-1-hydroxybutyl-ThPP + Enzyme N6-(lipoyl)lysine <=> [Dihydrolipoyllysine-residue (2-methylpropanoyl)transferase] S-(3-methylbutanoyl)dihydrolipoyllysine + Thiamin diphosphate (R07602, EC 1.2.4.4). Catalysed by 2-oxoisovalerate dehydrogenase E1 component subunit alpha: pdhA; 2-oxoisovalerate dehydrogenase E1 component subunit beta: pdhB.
3) [Dihydrolipoyllysine-residue (2-methylpropanoyl)transferase] S-(3-methylbutanoyl)dihydrolipoyllysine <=> 3-Methylbutanoyl-CoA + Enzyme N6-(dihydrolipoyl)lysine. 3-Methylbutanoyl-CoA + Enzyme N6-(dihydrolipoyl)lysine <=> CoA + [Dihydrolipoyllysine-residue (2-methylpropanoyl)transferase] S-(3-methylbutanoyl)dihydrolipoyllysine (R04097, EC 2.3.1.168). Catalysed by 2-oxoisovalerate dehydrogenase E2 component (dihydrolipoyl transacylase): pdhC (HKBT1_2634).
4) Enzyme N6-(dihydrolipoyl)lysine <=> Enzyme N6-(lipoyl)lysine. Reaction R07618 (lpd), as in step 6 of module M00009.
5) From the product of step 3: 3-Methylbutanoyl-CoA <=> 3-Methylcrotonyl-CoA. 3-Methylbutanoyl-CoA + FAD <=> 3-Methylcrotonyl-CoA + FADH2 (R04095, EC 1.3.8.7). Catalysed by acyl-CoA dehydrogenase: fadE1, fadE2, fadE4, fadE13, fadE23.
6) 3-Methylcrotonyl-CoA <=> 3-Methylglutaconyl-CoA. ATP + 3-Methylcrotonyl-CoA + HCO3- <=> ADP + Orthophosphate + 3-Methylglutaconyl-CoA (R04138, EC 6.4.1.4). Catalysed by 3-methylcrotonyl-CoA carboxylase alpha subunit: accA1 (HKBT1_2641); 3-methylcrotonyl-CoA carboxylase beta subunit: accD1 (HKBT1_2642).
7) 3-Methylglutaconyl-CoA <=> (S)-3-Hydroxy-3-methylglutaryl-CoA. Reaction R02085. No gene is listed for this step.
8) (S)-3-Hydroxy-3-methylglutaryl-CoA <=> Acetoacetate. Reaction R01360. No gene is listed for this step.

## Shikimate pathway, phosphoenolpyruvate + erythrose-4P => chorismate (module M00022, partly present)
1) Phosphoenolpyruvate + D-Erythrose 4-phosphate <=> 2-Dehydro-3-deoxy-D-arabino-heptonate 7-phosphate. Phosphoenolpyruvate + D-Erythrose 4-phosphate + H2O <=> 2-Dehydro-3-deoxy-D-arabino-heptonate 7-phosphate + Orthophosphate (R01826, EC 2.5.1.54). Catalysed by 3-deoxy-7-phosphoheptulonate synthase: aroG (HKBT1_2296).
2) 2-Dehydro-3-deoxy-D-arabino-heptonate 7-phosphate <=> 3-Dehydroquinate. 2-Dehydro-3-deoxy-D-arabino-heptonate 7-phosphate <=> 3-Dehydroquinate + Orthophosphate (R03083, EC 4.2.3.4). Catalysed by 3-dehydroquinate synthase: aroB (HKBT1_2680).
3) 3-Dehydroquinate <=> 3-Dehydroshikimate. 3-Dehydroquinate <=> 3-Dehydroshikimate + H2O (R03084, EC 4.2.1.10). Catalysed by 3-dehydroquinate dehydratase II: aroD (HKBT1_2679).
4) 3-Dehydroshikimate <=> Shikimate. Reaction R02413. No gene is listed for this step.
5) Shikimate <=> Shikimate 3-phosphate. ATP + Shikimate <=> ADP + Shikimate 3-phosphate (R02412, EC 2.7.1.71). Catalysed by shikimate kinase: aroK (HKBT1_2681).
6) Shikimate 3-phosphate <=> 5-O-(1-Carboxyvinyl)-3-phosphoshikimate. Phosphoenolpyruvate + Shikimate 3-phosphate <=> Orthophosphate + 5-O-(1-Carboxyvinyl)-3-phosphoshikimate (R03460, EC 2.5.1.19). Catalysed by 3-phosphoshikimate 1-carboxyvinyltransferase: aroA (HKBT1_3404).
7) 5-O-(1-Carboxyvinyl)-3-phosphoshikimate <=> Chorismate. 5-O-(1-Carboxyvinyl)-3-phosphoshikimate <=> Chorismate + Orthophosphate (R01714, EC 4.2.3.5). Catalysed by chorismate synthase: aroF (HKBT1_2682).

## Tryptophan biosynthesis, chorismate => tryptophan (module M00023, partly present)
1) Chorismate <=> Anthranilate. Chorismate + Ammonia <=> Anthranilate + Pyruvate + H2O (R00985, EC 4.1.3.27). Catalysed by anthranilate synthase component I: trpE (HKBT1_1697). Alternatively: Chorismate + L-Glutamine <=> Anthranilate + Pyruvate + L-Glutamate (R00986, EC 4.1.3.27). Catalysed by anthranilate synthase component I: trpE.
2) Anthranilate <=> N-(5-Phospho-D-ribosyl)anthranilate. N-(5-Phospho-D-ribosyl)anthranilate + Diphosphate <=> Anthranilate + 5-Phospho-alpha-D-ribose 1-diphosphate (R01073, EC 2.4.2.18). Catalysed by anthranilate phosphoribosyltransferase: trpD (HKBT1_2312).
3) N-(5-Phospho-D-ribosyl)anthranilate <=> 1-(2-Carboxyphenylamino)-1-deoxy-D-ribulose 5-phosphate (R03509, EC 5.3.1.24). Catalysed by phosphoribosyl isomerase A: hisA.
4) 1-(2-Carboxyphenylamino)-1-deoxy-D-ribulose 5-phosphate <=> Indoleglycerol phosphate. 1-(2-Carboxyphenylamino)-1-deoxy-D-ribulose 5-phosphate <=> Indoleglycerol phosphate + CO2 + H2O (R03508, EC 4.1.1.48). Catalysed by indole-3-glycerol phosphate synthase: trpC (HKBT1_1699).
5) Indoleglycerol phosphate <=> L-Tryptophan. L-Serine + Indoleglycerol phosphate <=> L-Tryptophan + D-Glyceraldehyde 3-phosphate + H2O (R02722, EC 4.2.1.20). Catalysed by tryptophan synthase alpha chain: trpA (HKBT1_1701); tryptophan synthase beta chain: trpB (HKBT1_1700).

## De novo pyrimidine biosynthesis, glutamine (+ PRPP) => UMP (module M00051, partly present)
1) L-Glutamine <=> Carbamoyl phosphate. Reaction R00575 (carB, carA), as in step 2 of module M00978.
2) Carbamoyl phosphate <=> N-Carbamoyl-L-aspartate. Carbamoyl phosphate + L-Aspartate <=> Orthophosphate + N-Carbamoyl-L-aspartate (R01397, EC 2.1.3.2). Catalysed by aspartate carbamoyltransferase catalytic subunit: pyrB (HKBT1_1469).
3) N-Carbamoyl-L-aspartate <=> (S)-Dihydroorotate. (S)-Dihydroorotate + H2O <=> N-Carbamoyl-L-aspartate (R01993, EC 3.5.2.3). Catalysed by dihydroorotase: pyrC (HKBT1_1470).
4) (S)-Dihydroorotate <=> Orotate. (S)-Dihydroorotate + Quinone <=> Orotate + Hydroquinone (R01868, EC 1.3.5.2). Catalysed by dihydroorotate dehydrogenase: pyrD (HKBT1_2258).
5) Orotate + 5-Phospho-alpha-D-ribose 1-diphosphate <=> Orotidine 5'-phosphate. Orotidine 5'-phosphate + Diphosphate <=> Orotate + 5-Phospho-alpha-D-ribose 1-diphosphate (R01870, EC 2.4.2.10). Catalysed by orotate phosphoribosyltransferase: pyrE (HKBT1_0398).
6) Orotidine 5'-phosphate <=> UMP. Orotidine 5'-phosphate <=> UMP + CO2 (R00965, EC 4.1.1.23). Catalysed by orotidine-5'-phosphate decarboxylase: pyrF (HKBT1_1474).

## F420 biosynthesis, archaea (module M00378, partly present)
1) 5-Amino-6-(1-D-ribitylamino)uracil <=> 5-Amino-5-(4-hydroxybenzyl)-6-(D-ribitylimino)-5,6-dihydrouracil. 5-Amino-6-(1-D-ribitylamino)uracil + L-Tyrosine + S-Adenosyl-L-methionine <=> 5-Amino-5-(4-hydroxybenzyl)-6-(D-ribitylimino)-5,6-dihydrouracil + Iminoglycine + L-Methionine + 5'-Deoxyadenosine (R12161, EC 2.5.1.147). Catalysed by FO synthase: fbiC (HKBT1_1250).
2) 5-Amino-5-(4-hydroxybenzyl)-6-(D-ribitylimino)-5,6-dihydrouracil <=> 7,8-Didemethyl-8-hydroxy-5-deazariboflavin. 5-Amino-5-(4-hydroxybenzyl)-6-(D-ribitylimino)-5,6-dihydrouracil + S-Adenosyl-L-methionine <=> 7,8-Didemethyl-8-hydroxy-5-deazariboflavin + Ammonia + L-Methionine + 5'-Deoxyadenosine (R12162, EC 4.3.1.32). Catalysed by FO synthase: fbiC.
3) New starting compound: (2S)-2-Phospholactate <=> (2S)-Lactyl-2-diphospho-5'-guanosine. (2S)-2-Phospholactate + GTP <=> (2S)-Lactyl-2-diphospho-5'-guanosine + Diphosphate (R09397, EC 2.7.7.68). Catalysed by 2-phospho-L-lactate/phosphoenolpyruvate guanylyltransferase: HKBT1_3133.
4) (2S)-Lactyl-2-diphospho-5'-guanosine + 7,8-Didemethyl-8-hydroxy-5-deazariboflavin <=> Coenzyme F420-0. 7,8-Didemethyl-8-hydroxy-5-deazariboflavin + (2S)-Lactyl-2-diphospho-5'-guanosine <=> Coenzyme F420-0 + GMP (R09398, EC 2.7.8.28). Catalysed by LPPG:FO 2-phospho-L-lactate transferase: fbiA (HKBT1_3437).
5) Coenzyme F420-0 <=> Coenzyme F420-1. Coenzyme F420-0 + GTP + L-Glutamate <=> Coenzyme F420-1 + GDP + Orthophosphate (R09399, EC 6.3.2.31). Catalysed by dehydro coenzyme F420 reductase / coenzyme F420-0:L-glutamate ligase / coenzyme F420-1:gamma-L-glutamate ligase: fbiB (HKBT1_3438).
6) Coenzyme F420-1 <=> Coenzyme F420. Coenzyme F420-1 + GTP + L-Glutamate <=> Coenzyme F420 + GDP + Orthophosphate (R09400, EC 6.3.2.34). Catalysed by dehydro coenzyme F420 reductase / coenzyme F420-0:L-glutamate ligase / coenzyme F420-1:gamma-L-glutamate ligase: fbiB.

## Thiamine biosynthesis, prokaryotes, AIR (+ DXP/glycine) => TMP/TPP (module M00895, partly present)
1) Sulfur-carrier protein <=> Adenylyl-[sulfur-carrier protein]. Reaction R07459. No gene is listed for this step.
